AGORA2 Enterococcus faecium 7430166 3: Transport, extracellular
Organism: Enterococcus faecium 7430166 3
155 reactions and 171 genes.

reaction | equation | compartment | EC | gene rule | PMID
1,2 diacylglycerol transport (extracellular to cytoplasm, n-C18:0) | 1,2-Diacyl-sn-glycerol (dioctadecanoyl, n-C18:0) [extracellular space] -> 1,2-Diacyl-sn-glycerol (dioctadecanoyl, n-C18:0) [cytosol] | several | - | - | -
1,5-Diaminopentane (cadaverine) export | 1,5-Diaminopentane [cytosol] -> 1,5-Diaminopentane [extracellular space] | several | - | - | -
2-Oxobutanoate transport via proton symport, reversible | 2-Oxobutanoate [extracellular space] + H+ [extracellular space] <-> 2-Oxobutanoate [cytosol] + H+ [cytosol] | several | - | - | -
Acetaldehyde Reversible Transport | Acetaldehyde [extracellular space] <-> Acetaldehyde [cytosol] | several | - | - | -
N-acetylglucosamine transport via proton symport irreversible | N-acetyl-D-glucosamine [extracellular space] + H+ [extracellular space] -> N-acetyl-D-glucosamine [cytosol] + H+ [cytosol] | several | - | - | -
N-Acetyl-D-glucosamine transport via PEP:Pyr PTS | N-acetyl-D-glucosamine [extracellular space] + Phosphoenolpyruvate [cytosol] -> N-acetyl-D-glucosamine 6-phosphate(2-) [cytosol] + Pyruvate [cytosol] | several | 2.7.1.69 | SEO_RS08085 and (SEO_RS11920 or SEO_RS15360) and (SEO_RS11920 or SEO_RS15360) and unknown gene | -
R acetoin diffusion | (R)-Acetoin [extracellular space] <-> (R)-Acetoin [cytosol] | several | - | - | -
acetate transporter | Acetate [extracellular space] <-> Acetate [cytosol] | several | - | - | -
Adenosine Transport Cnt3 | Adenosine [extracellular space] + H+ [extracellular space] <-> Adenosine [cytosol] + H+ [cytosol] | several | - | - | -
Adenosylcobalamin transport via ABC system | Adenosylcobalamin [extracellular space] + ATP [cytosol] + H2O [cytosol] -> Adenosylcobalamin [cytosol] + ADP [cytosol] + H+ [cytosol] + phosphate [cytosol] | several | - | 1157424.3.1436_58.peg | -
L-alanyl-L-aspartate transport via ABC system | L-alanyl-L-aspartate [extracellular space] + ATP [cytosol] + H2O [cytosol] -> ADP [cytosol] + L-alanyl-L-aspartate [cytosol] + H+ [cytosol] + phosphate [cytosol] | several | - | (SEO_RS03805 or SEO_RS06745) or (SEO_RS03815 or SEO_RS06735) or (SEO_RS03800 or SEO_RS06740) or (SEO_RS06720 or SEO_RS03820) | -
L-alanyl-L-glutamine transport via ABC system | L-alanyl-L-glutamine [extracellular space] + ATP [cytosol] + H2O [cytosol] -> ADP [cytosol] + L-alanyl-L-glutamine [cytosol] + H+ [cytosol] + phosphate [cytosol] | several | - | (SEO_RS06745 or SEO_RS03805) or (SEO_RS06735 or SEO_RS03815) or (SEO_RS06740 or SEO_RS03800) or (SEO_RS03820 or SEO_RS06720) | -
L-alanyl-L-glutamate transport via ABC system | L-alanyl-L-glutamate [extracellular space] + ATP [cytosol] + H2O [cytosol] -> ADP [cytosol] + L-alanyl-L-glutamate [cytosol] + H+ [cytosol] + phosphate [cytosol] | several | - | (SEO_RS06745 or SEO_RS03805) or (SEO_RS06735 or SEO_RS03815) or (SEO_RS06740 or SEO_RS03800) or (SEO_RS06720 or SEO_RS03820) | -
L-alanylglycine transport via ABC system | L-alanylglycine [extracellular space] + ATP [cytosol] + H2O [cytosol] -> ADP [cytosol] + L-alanylglycine [cytosol] + H+ [cytosol] + phosphate [cytosol] | several | - | (SEO_RS06745 or SEO_RS03805) or (SEO_RS03815 or SEO_RS06735) or (SEO_RS06740 or SEO_RS03800) or (SEO_RS03820 or SEO_RS06720) | -
L-alanyl-L-histidine transport via ABC system | L-alanyl-L-histidine [extracellular space] + ATP [cytosol] + H2O [cytosol] -> ADP [cytosol] + L-alanyl-L-histidine [cytosol] + H+ [cytosol] + phosphate [cytosol] | several | - | (SEO_RS03805 or SEO_RS06745) or (SEO_RS06735 or SEO_RS03815) or (SEO_RS03800 or SEO_RS06740) or (SEO_RS06720 or SEO_RS03820) | -
L-alanyl-L-leucine transport via ABC system | L-alanyl-L-leucine [extracellular space] + ATP [cytosol] + H2O [cytosol] -> ADP [cytosol] + L-alanyl-L-leucine [cytosol] + H+ [cytosol] + phosphate [cytosol] | several | - | (SEO_RS06745 or SEO_RS03805) or (SEO_RS03815 or SEO_RS06735) or (SEO_RS03800 or SEO_RS06740) or (SEO_RS03820 or SEO_RS06720) | -
Transport of Alanine via Pat4 | L-alanine [extracellular space] <-> L-alanine [cytosol] | several | - | 1157424.3.160.peg or 1157424.3.316.peg or 1157424.3.2139.peg | -
L-alanyl-L-threonine transport via ABC system | L-alanyl-L-threonine [extracellular space] + ATP [cytosol] + H2O [cytosol] -> ADP [cytosol] + L-alanyl-L-threonine [cytosol] + H+ [cytosol] + phosphate [cytosol] | several | - | (SEO_RS03805 or SEO_RS06745) or (SEO_RS03815 or SEO_RS06735) or (SEO_RS06740 or SEO_RS03800) or (SEO_RS06720 or SEO_RS03820) | -
arbutin transport via PEP:Pyr PTS | Arbutin [extracellular space] + Phosphoenolpyruvate [cytosol] -> Arbutin 6-phosphate [cytosol] + Pyruvate [cytosol] | several | - | unknown gene and SEO_RS12630 and SEO_RS12630 and SEO_RS12630 and SEO_RS08085 | -
L-arabinose transport via ABC system | L-arabinose [extracellular space] + ATP [cytosol] + H2O [cytosol] -> ADP [cytosol] + L-arabinose [cytosol] + H+ [cytosol] + phosphate [cytosol] | several | 3.6.3.17 | (SEO_RS05550 and SEO_RS05555 and SEO_RS05560) or SEO_RS06795 or SEO_RS11110 or SEO_RS11105 or SEO_RS11100 | -
L arginine transport in via proton symport | L-arginine [extracellular space] + H+ [extracellular space] -> L-arginine [cytosol] + H+ [cytosol] | several | - | - | -
Y+Lat2 Utilized Transport | L-arginine [extracellular space] + Ornithine [cytosol] <-> L-arginine [cytosol] + Ornithine [extracellular space] | several | - | 1157424.3.1754.peg or 1157424.3.2129.peg or 1157424.3.2221.peg | -
arsenobetaine transport in via ABC system | Arsenobetaine [extracellular space] + ATP [cytosol] + H2O [cytosol] -> ADP [cytosol] + Arsenobetaine [cytosol] + H+ [cytosol] + phosphate [cytosol] | several | - | SEO_RS06205 and SEO_RS06210 and SEO_RS06210 | -
Biotin transport via ABC system | ATP [cytosol] + Biotin [extracellular space] + H2O [cytosol] -> ADP [cytosol] + Biotin [cytosol] + H+ [cytosol] + phosphate [cytosol] | several | - | 1157424.3.138_16.peg | -
Calcium transport via proton antiport, irreversible | calcium(2+) [extracellular space] + H+ [cytosol] -> calcium(2+) [cytosol] + H+ [extracellular space] | several | - | - | -
cadmium transport out via ABC system | ATP [cytosol] + Cadmium [cytosol] + H2O [cytosol] -> ADP [cytosol] + Cadmium [extracellular space] + H+ [cytosol] + phosphate [cytosol] | several | 3.6.3.3, 3.6.3.46 | SEO_RS14860 or SEO_RS14845 or SEO_RS08225 or SEO_RS14895 or SEO_RS14905 or SEO_RS10955 or SEO_RS12330 or SEO_RS12300 | -
cadmium transport out via antiport, reversible | Cadmium [cytosol] + H+ [extracellular space] + potassium [extracellular space] <-> Cadmium [extracellular space] + H+ [cytosol] + potassium [cytosol] | several | - | SEO_RS07990 | -
potassium transport via uniport reversible (facilitated diffusion) | potassium [extracellular space] <-> potassium [cytosol] | several | - | - | -
potassium proton antiporter irreversible | H+ [extracellular space] + potassium [cytosol] -> H+ [cytosol] + potassium [extracellular space] | several | - | (SEO_RS06565 or SEO_RS13075) or SEO_RS07970 | -
Zinc transport out via antiport | H+ [extracellular space] + potassium [extracellular space] + Zinc [cytosol] <-> H+ [cytosol] + potassium [cytosol] + Zinc [extracellular space] | several | - | SEO_RS07990 | -
zinc transport via ABC system | ATP [cytosol] + H2O [cytosol] + Zinc [extracellular space] -> ADP [cytosol] + H+ [cytosol] + phosphate [cytosol] + Zinc [cytosol] | several | 3.6.3.5 | SEO_RS15160 and SEO_RS15155 and SEO_RS15165 | -
cellobiose transport via PEPPyr PTS | cellobiose [extracellular space] + Phosphoenolpyruvate [cytosol] -> 6-Phospho-beta-D-glucosyl-(1,4)-D-glucose [cytosol] + Pyruvate [cytosol] | several | - | ((SEO_RS04690 or SEO_RS07750 or SEO_RS05515) and (SEO_RS04695 or SEO_RS05525 or SEO_RS11905 or SEO_RS04675 or SEO_RS07755 or SEO_RS11855 or SEO_RS06325)) or (SEO_RS07745 or SEO_RS05505 or SEO_RS04685 or SEO_RS12820) | -
L-cysteinylglycine transport via ABC system | ATP [cytosol] + L-cysteinylglycine [extracellular space] + H2O [cytosol] -> ADP [cytosol] + L-cysteinylglycine [cytosol] + H+ [cytosol] + phosphate [cytosol] | several | - | (SEO_RS06745 or SEO_RS03805) or (SEO_RS03815 or SEO_RS06735) or (SEO_RS06740 or SEO_RS03800) or (SEO_RS03820 or SEO_RS06720) | -
choline transport via ABC system | ATP [cytosol] + Choline [extracellular space] + H2O [cytosol] -> ADP [cytosol] + Choline [cytosol] + H+ [cytosol] + phosphate [cytosol] | several | - | SEO_RS04235 and SEO_RS04240 and SEO_RS04230 and SEO_RS04245 | -
choline transport via proton symport, reversible | Choline [extracellular space] + H+ [extracellular space] <-> Choline [cytosol] + H+ [cytosol] | several | - | SEO_RS16610 or SEO_RS06575 | -
Choline ABC transport | ATP [cytosol] + Choline sulfate [extracellular space] + H2O [cytosol] -> ADP [cytosol] + Choline sulfate [cytosol] + H+ [cytosol] + phosphate [cytosol] | several | - | SEO_RS04240 and SEO_RS04230 and SEO_RS04235 and SEO_RS04245 | -
CO2 Transporter via Diffusion | CO2 [extracellular space] <-> CO2 [cytosol] | several | - | - | -
cobalt transport in/out via permease (no H+) | Co2+ [cytosol] <-> Co2+ [extracellular space] | several | - | SEO_RS07620 | -
L-carnitine transport via ABC system | ATP [cytosol] + L-Carnitine [extracellular space] + H2O [cytosol] -> ADP [cytosol] + L-Carnitine [cytosol] + H+ [cytosol] + phosphate [cytosol] | several | - | SEO_RS04245 and SEO_RS04235 and SEO_RS04240 and SEO_RS04230 | -
Crotono-betaine ABC transport | ATP [cytosol] + crotonobetaine [extracellular space] + H2O [cytosol] -> ADP [cytosol] + crotonobetaine [cytosol] + H+ [cytosol] + phosphate [cytosol] | several | - | SEO_RS06205 and SEO_RS06210 and SEO_RS06210 | -
D-Alanine Transport via Proton Symport | D-alanine [extracellular space] + H+ [extracellular space] <-> D-alanine [cytosol] + H+ [cytosol] | several | - | (SEO_RS04045 or SEO_RS04760) or ((SEO_RS04045 or SEO_RS04760) and unknown gene) | -
Gemcitabine (2,2-difluorodeoxycytidine) Purine nucleoside ABC transporter | ATP [cytosol] + Gemcitabine [extracellular space] + H2O [cytosol] -> ADP [cytosol] + Gemcitabine [cytosol] + H+ [cytosol] + phosphate [cytosol] | several | - | - | -
2,2-Difluorodeoxyuridine export | 2,2-Difluorodeoxyuridine [cytosol] -> 2,2-Difluorodeoxyuridine [extracellular space] | several | - | - | -
L-Dopa/Dopamine antiport | L-dopa [extracellular space] + Dopamine [cytosol] <-> L-dopa [cytosol] + Dopamine [extracellular space] | several | - | 1157424.3.315.peg or 1157424.3.382.peg | -
L-Dopa/Dopamine antiport via Na+ and proton | L-dopa [extracellular space] + Dopamine [cytosol] + H+ [cytosol] + Sodium [extracellular space] <-> L-dopa [cytosol] + Dopamine [extracellular space] + H+ [extracellular space] + Sodium [cytosol] | several | - | 1157424.3.383.peg | -
Deoxyribose transport via ABC system | ATP [cytosol] + 2-deoxy-D-ribose [extracellular space] + H2O [cytosol] -> ADP [cytosol] + 2-deoxy-D-ribose [cytosol] + H+ [cytosol] + phosphate [cytosol] | several | - | unknown genes and SEO_RS05245 and unknown gene | -
d_Serine transport via proton symport | H+ [extracellular space] + D-serine [extracellular space] <-> H+ [cytosol] + D-serine [cytosol] | several | - | SEO_RS04760 or SEO_RS04045 | -
D-Lactate Transport via Proton Symport | H+ [extracellular space] + D-lactate [extracellular space] <-> H+ [cytosol] + D-lactate [cytosol] | several | - | - | -
ethanol reversible transport via proton symport | Ethanol [extracellular space] + H+ [extracellular space] <-> Ethanol [cytosol] + H+ [cytosol] | several | - | - | -
iron (II) transport via ABC system | ATP [cytosol] + Fe2+ [extracellular space] + H2O [cytosol] -> ADP [cytosol] + Fe2+ [cytosol] + H+ [cytosol] + phosphate [cytosol] | several | - | - | -
iron (III) transport via ABC system | ATP [cytosol] + Fe3+ [extracellular space] + H2O [cytosol] -> ADP [cytosol] + Fe3+ [cytosol] + H+ [cytosol] + phosphate [cytosol] | several | 3.6.3.30 | - | -
Ferrichrome transport via ABC module | ATP [cytosol] + Ferrichrome [extracellular space] + H2O [cytosol] -> ADP [cytosol] + Ferrichrome [cytosol] + H+ [cytosol] + phosphate [cytosol] | several | - | SEO_RS03865 and SEO_RS03855 and SEO_RS03870 | -
formate transport in via proton symport | Formate [extracellular space] + H+ [extracellular space] <-> Formate [cytosol] + H+ [cytosol] | several | - | SEO_RS03955 | -
D-fructose transport via PEP:Pyr PTS | D-Fructose [extracellular space] + Phosphoenolpyruvate [cytosol] -> D-Fructose 1-phosphate [cytosol] + Pyruvate [cytosol] | several | - | SEO_RS08085 and (SEO_RS09265 or SEO_RS07290) and (SEO_RS07285 or SEO_RS07290 or SEO_RS09265) and (SEO_RS09265 or SEO_RS07290) and unknown gene | -
Transport of D-Fructose via Uniport | D-Fructose [extracellular space] <-> D-Fructose [cytosol] | several | - | - | -
Galactitol transport via PEP:Pyr PTS | galactitol [extracellular space] + Phosphoenolpyruvate [cytosol] -> Galactitol 1-phosphate [cytosol] + Pyruvate [cytosol] | several | - | SEO_RS08085 and unknown genes | -
D-galactose transport via ABC system | ATP [cytosol] + D-Galactose [extracellular space] + H2O [cytosol] -> ADP [cytosol] + D-Galactose [cytosol] + H+ [cytosol] + phosphate [cytosol] | several | 3.6.3.17 | - | -
Galactose Transport (Uniport) | D-Galactose [extracellular space] <-> D-Galactose [cytosol] | several | - | - | -
D-glucosamine transport via PEP:Pyr PTS | D-Glucosamine [extracellular space] + Phosphoenolpyruvate [cytosol] -> D-Glucosamine 6-phosphate [cytosol] + Pyruvate [cytosol] | several | - | unknown gene and SEO_RS08085 | -
gbbtn[c] ABC transport | ATP [cytosol] + gamma-butyrobetaine [extracellular space] + H2O [cytosol] -> ADP [cytosol] + gamma-butyrobetaine [cytosol] + H+ [cytosol] + phosphate [cytosol] | several | - | SEO_RS06210 and SEO_RS06205 and SEO_RS06210 | -
D-glucose transport via ABC system | ATP [cytosol] + D-glucose [extracellular space] + H2O [cytosol] -> ADP [cytosol] + D-glucose [cytosol] + H+ [cytosol] + phosphate [cytosol] | several | 3.6.3.17 | (SEO_RS05550 and SEO_RS05560 and SEO_RS05555) or SEO_RS06795 | -
D-glucose transport via PEP:Pyr PTS | D-glucose [extracellular space] + Phosphoenolpyruvate [cytosol] -> D-Glucose 6-phosphate [cytosol] + Pyruvate [cytosol] | several | - | unknown genes and SEO_RS08085 and unknown genes or (SEO_RS05090 and SEO_RS05090) | -
L-glutamine transport via ABC system | ATP [cytosol] + L-glutamine [extracellular space] + H2O [cytosol] -> ADP [cytosol] + L-glutamine [cytosol] + H+ [cytosol] + phosphate [cytosol] | several | 3.6.3.21 | unknown gene and SEO_RS09120 and SEO_RS10785 | -
4-aminobutyrate/glutamate antiport | 4-Aminobutanoate [cytosol] + L-glutamate [extracellular space] <-> 4-Aminobutanoate [extracellular space] + L-glutamate [cytosol] | several | - | SEO_RS04540 or SEO_RS09955 | -
Glycyl-L-asparagine transport via ABC system | ATP [cytosol] + Glycyl-L-asparagine [extracellular space] + H2O [cytosol] -> ADP [cytosol] + Glycyl-L-asparagine [cytosol] + H+ [cytosol] + phosphate [cytosol] | several | - | (SEO_RS06745 or SEO_RS03805) or (SEO_RS03815 or SEO_RS06735) or (SEO_RS06740 or SEO_RS03800) or (SEO_RS03820 or SEO_RS06720) | -
Glycyl-L-aspartate transport via ABC system | ATP [cytosol] + Glycyl-L-aspartate [extracellular space] + H2O [cytosol] -> ADP [cytosol] + Glycyl-L-aspartate [cytosol] + H+ [cytosol] + phosphate [cytosol] | several | - | (SEO_RS06745 or SEO_RS03805) or (SEO_RS03815 or SEO_RS06735) or (SEO_RS03800 or SEO_RS06740) or (SEO_RS03820 or SEO_RS06720) | -
Glycine betaine transport via ABC system | ATP [cytosol] + glycine betaine [extracellular space] + H2O [cytosol] -> ADP [cytosol] + glycine betaine [cytosol] + H+ [cytosol] + phosphate [cytosol] | several | - | (SEO_RS06210 and SEO_RS06205 and SEO_RS06210) or SEO_RS11370 or SEO_RS11375 or SEO_RS06205 | -
Gly-Cys ABC transporter | ATP [cytosol] + Gly-Cys [extracellular space] + H2O [cytosol] -> ADP [cytosol] + Gly-Cys [cytosol] + H+ [cytosol] + phosphate [cytosol] | several | - | (SEO_RS06745 or SEO_RS03805) or (SEO_RS06735 or SEO_RS03815) or (SEO_RS06740 or SEO_RS03800) or (SEO_RS03820 or SEO_RS06720) | -
Glycerol Transport via Channel | Glycerol [cytosol] <-> Glycerol [extracellular space] | several | - | SEO_RS04945 or SEO_RS03910 | -
Glycyl-L-glutamine transport via ABC system | ATP [cytosol] + Glycyl-L-glutamine [extracellular space] + H2O [cytosol] -> ADP [cytosol] + Glycyl-L-glutamine [cytosol] + H+ [cytosol] + phosphate [cytosol] | several | - | (SEO_RS03805 or SEO_RS06745) or (SEO_RS06735 or SEO_RS03815) or (SEO_RS03800 or SEO_RS06740) or (SEO_RS06720 or SEO_RS03820) | -
Glycyl-L-glutamate transport via ABC system | ATP [cytosol] + Glycyl-L-glutamate [extracellular space] + H2O [cytosol] -> ADP [cytosol] + Glycyl-L-glutamate [cytosol] + H+ [cytosol] + phosphate [cytosol] | several | - | (SEO_RS03805 or SEO_RS06745) or (SEO_RS06735 or SEO_RS03815) or (SEO_RS03800 or SEO_RS06740) or (SEO_RS03820 or SEO_RS06720) | -
Transport of Glycylleucine by the Apical Pept1 Amino Acid Transporters | Glycylleucine [extracellular space] + H+ [extracellular space] -> Glycylleucine [cytosol] + H+ [cytosol] | several | - | (SEO_RS06745 or SEO_RS03805) or (SEO_RS03815 or SEO_RS06735) or (SEO_RS06740 or SEO_RS03800) or (SEO_RS06720 or SEO_RS03820) | -
Glycyl-L-methionine transport via ABC system | ATP [cytosol] + Glycyl-L-methionine [extracellular space] + H2O [cytosol] -> ADP [cytosol] + Glycyl-L-methionine [cytosol] + H+ [cytosol] + phosphate [cytosol] | several | - | (SEO_RS06745 or SEO_RS03805) or (SEO_RS06735 or SEO_RS03815) or (SEO_RS03800 or SEO_RS06740) or (SEO_RS03820 or SEO_RS06720) | -
Glycyl-L-phenylalanine transport via ABC system | ATP [cytosol] + Glycylphenylalanine [extracellular space] + H2O [cytosol] -> ADP [cytosol] + Glycylphenylalanine [cytosol] + H+ [cytosol] + phosphate [cytosol] | several | - | (SEO_RS06745 or SEO_RS03805) or (SEO_RS03815 or SEO_RS06735) or (SEO_RS03800 or SEO_RS06740) or (SEO_RS03820 or SEO_RS06720) | -
Glycyl-L-proline transport via ABC system | ATP [cytosol] + Glycylproline [extracellular space] + H2O [cytosol] -> ADP [cytosol] + Glycylproline [cytosol] + H+ [cytosol] + phosphate [cytosol] | several | - | (SEO_RS06745 or SEO_RS03805) or (SEO_RS03815 or SEO_RS06735) or (SEO_RS03800 or SEO_RS06740) or (SEO_RS03820 or SEO_RS06720) | -
Glycyl-L-tyrosine transport via ABC system | ATP [cytosol] + Glycyl-L-tyrosine [extracellular space] + H2O [cytosol] -> ADP [cytosol] + Glycyl-L-tyrosine [cytosol] + H+ [cytosol] + phosphate [cytosol] | several | - | (SEO_RS03805 or SEO_RS06745) or (SEO_RS03815 or SEO_RS06735) or (SEO_RS06740 or SEO_RS03800) or (SEO_RS06720 or SEO_RS03820) | -
Glycine Reversible Transport via Proton Symport | Glycine [extracellular space] + H+ [extracellular space] <-> Glycine [cytosol] + H+ [cytosol] | several | - | 1157424.3.160_7.peg or 1157424.3.2139_7.peg or 1157424.3.316_7.peg | -
H2O Transport via Diffusion | H2O [extracellular space] <-> H2O [cytosol] | several | - | - | -
Heme transport via ABC system | ATP [cytosol] + H2O [cytosol] + Protoheme [extracellular space] -> ADP [cytosol] + H+ [cytosol] + Protoheme [cytosol] + phosphate [cytosol] | several | 3.6.3.41 | - | -
Mercury (Hg+2) ABC transporter | ATP [cytosol] + H2O [cytosol] + Hg2+ [cytosol] -> ADP [cytosol] + H+ [cytosol] + Hg2+ [extracellular space] + phosphate [cytosol] | several | - | SEO_RS14905 or SEO_RS08225 or SEO_RS14895 or SEO_RS14845 or SEO_RS14860 or SEO_RS12300 or SEO_RS10955 or SEO_RS12330 | -
Transport of L-Histidine by Y+ Transporter | L-histidine [cytosol] <-> L-histidine [extracellular space] | several | - | 1157424.3.2269_16.peg | -
Hydroxymethylpyrimidine transport via ABC | 4-Amino-5-hydroxymethyl-2-methylpyrimidine [extracellular space] + ATP [cytosol] + H2O [cytosol] -> 4-Amino-5-hydroxymethyl-2-methylpyrimidine [cytosol] + ADP [cytosol] + H+ [cytosol] + phosphate [cytosol] | several | - | 1157424.3.1447.peg | -
Hypoxanthine Transport | Hypoxanthine [extracellular space] <-> Hypoxanthine [cytosol] | several | - | SEO_RS04900 or SEO_RS08340 or SEO_RS04450 | -
L-isoleucine reversible transport via proton symport | H+ [extracellular space] + L-isoleucine [extracellular space] <-> H+ [cytosol] + L-isoleucine [cytosol] | several | - | SEO_RS04035 or SEO_RS12575 | -
Transport of L-Isoleucine  via Sodium Symport | L-isoleucine [extracellular space] + Sodium [extracellular space] -> L-isoleucine [cytosol] + Sodium [cytosol] | several | - | 1157424.3.158_27.peg | -
Lactulose transport via proton symport | H+ [extracellular space] + Lactulose [extracellular space] <-> H+ [cytosol] + Lactulose [cytosol] | several | - | - | -
lactose transport via ABC system (import) | ATP [cytosol] + H2O [cytosol] + Lactose [extracellular space] -> ADP [cytosol] + H+ [cytosol] + Lactose [cytosol] + phosphate [cytosol] | several | - | - | -
L-leucine reversible transport via proton symport | H+ [extracellular space] + L-leucine [extracellular space] <-> H+ [cytosol] + L-leucine [cytosol] | several | - | SEO_RS12575 or SEO_RS04035 | -
Transport of L-Leucine via Sodium Symport | L-leucine [extracellular space] + Sodium [extracellular space] -> L-leucine [cytosol] + Sodium [cytosol] | several | - | 1157424.3.158_27.peg | -
L-lysine reversible transport via proton symport | H+ [extracellular space] + L-lysine [extracellular space] <-> H+ [cytosol] + L-lysine [cytosol] | several | - | 1157424.3.161_28.peg or 1157424.3.162_23_24.peg or 1157424.3.162_23_24.peg | -
L-Lactate Reversible Transport via Proton Symport | H+ [extracellular space] + L-lactate [extracellular space] <-> H+ [cytosol] + L-lactate [cytosol] | several | - | - | -
maltohexaose transport via ABC system | ATP [cytosol] + H2O [cytosol] + Maltohexaose [extracellular space] -> ADP [cytosol] + H+ [cytosol] + Maltohexaose [cytosol] + phosphate [cytosol] | several | - | (SEO_RS16180 or SEO_RS10105 or SEO_RS16175) or (SEO_RS10110 or SEO_RS06395) or SEO_RS10100 | -
Maltotriose transport via ABC system | ATP [cytosol] + H2O [cytosol] + maltotriose [extracellular space] -> ADP [cytosol] + H+ [cytosol] + maltotriose [cytosol] + phosphate [cytosol] | several | 3.6.3 | SEO_RS10100 and unknown gene and (SEO_RS06395 or SEO_RS10110) and (SEO_RS16180 or SEO_RS16175 or SEO_RS10105) | -
maltose transport via ABC system | ATP [cytosol] + H2O [cytosol] + Maltose [extracellular space] -> ADP [cytosol] + H+ [cytosol] + Maltose [cytosol] + phosphate [cytosol] | several | 3.6.3.19 | (SEO_RS05550 and SEO_RS05555 and SEO_RS05560) or SEO_RS06795 or (SEO_RS10100 and (SEO_RS06395 or SEO_RS10110) and (SEO_RS16175 or SEO_RS10105 or SEO_RS16180)) | -
maltose transport via PEP:Pyr PTS | Maltose [extracellular space] + Phosphoenolpyruvate [cytosol] -> Maltose 6-phosphate [cytosol] + Pyruvate [cytosol] | several | - | SEO_RS05090 and unknown gene and SEO_RS08085 and SEO_RS05090 | -
mannotriose transport via ABC transporter | ATP [cytosol] + H2O [cytosol] + mannotriose (beta-1,4) [extracellular space] -> ADP [cytosol] + H+ [cytosol] + mannotriose (beta-1,4) [cytosol] + phosphate [cytosol] | several | - | - | -
mannose transport via ABC transporter | ATP [cytosol] + H2O [cytosol] + D-Mannose [extracellular space] -> ADP [cytosol] + H+ [cytosol] + D-Mannose [cytosol] + phosphate [cytosol] | several | - | - | -
D-mannose transport via PEP:Pyr PTS | D-Mannose [extracellular space] + Phosphoenolpyruvate [cytosol] -> D-Mannose 6-phosphate [cytosol] + Pyruvate [cytosol] | several | - | (SEO_RS06845 or SEO_RS07550) or ((SEO_RS07545 or SEO_RS06840) and (SEO_RS07535 or SEO_RS06835 or SEO_RS07540) and SEO_RS08085 and unknown gene and (SEO_RS07540 or SEO_RS06830)) | -
L-methionyl-L-alanine transport via ABC system | ATP [cytosol] + H2O [cytosol] + L-methionyl-L-alanine [extracellular space] -> ADP [cytosol] + H+ [cytosol] + L-methionyl-L-alanine [cytosol] + phosphate [cytosol] | several | - | (SEO_RS06745 or SEO_RS03805) or (SEO_RS03815 or SEO_RS06735) or (SEO_RS06740 or SEO_RS03800) or (SEO_RS06720 or SEO_RS03820) | -
D-methionine transport via ABC system | ATP [cytosol] + H2O [cytosol] + D-Methionine [extracellular space] -> ADP [cytosol] + H+ [cytosol] + D-Methionine [cytosol] + phosphate [cytosol] | several | - | unknown gene and (SEO_RS13850 or SEO_RS13590) and (SEO_RS13855 or SEO_RS13595) | -
L-methionine S-oxide transport via ABC system | ATP [cytosol] + H2O [cytosol] + L-Methionine Sulfoxide [extracellular space] -> ADP [cytosol] + H+ [cytosol] + L-Methionine Sulfoxide [cytosol] + phosphate [cytosol] | several | - | (SEO_RS13850 or SEO_RS13590) and (SEO_RS13595 or SEO_RS13855) and unknown gene | -
L-methionine R-oxide transport via ABC system | ATP [cytosol] + H2O [cytosol] + L-methionine-R-sulfoxide [extracellular space] -> ADP [cytosol] + H+ [cytosol] + L-methionine-R-sulfoxide [cytosol] + phosphate [cytosol] | several | - | unknown gene and (SEO_RS13595 or SEO_RS13855) and (SEO_RS13590 or SEO_RS13850) | -
L-methionine transport via ABC system | ATP [cytosol] + H2O [cytosol] + L-methionine [extracellular space] -> ADP [cytosol] + H+ [cytosol] + L-methionine [cytosol] + phosphate [cytosol] | several | - | 1157424.3.2144_25.peg or 1157424.3.2145_24.peg or 1157424.3.2146_23.peg or 1157424.3.2203_25.peg or 1157424.3.2204_24.peg or 1157424.3.2205_23.peg or 1157424.3.2559_23.peg | -
Menaquinone Secretion/ Uptake (Menaquinone 8) | Menaquinone 8 [cytosol] <-> Menaquinone 8 [extracellular space] | several | - | - | -
mannitol transport via PEP:Pyr PTS | D-Mannitol [extracellular space] + Phosphoenolpyruvate [cytosol] -> D-Mannitol 1-phosphate [cytosol] + Pyruvate [cytosol] | several | - | (SEO_RS06540 or SEO_RS06515) and (SEO_RS06545 or SEO_RS04840 or SEO_RS06525) and SEO_RS08085 and (SEO_RS06540 or SEO_RS06515) and unknown gene | -
manganese transport via ABC system | ATP [cytosol] + H2O [cytosol] + Mn2+ [extracellular space] -> ADP [cytosol] + H+ [cytosol] + Mn2+ [cytosol] + phosphate [cytosol] | several | 3.6.3.35 | unknown gene and SEO_RS14160 and SEO_RS14155 and SEO_RS14150 | -
manganese transport in via proton symport | H+ [extracellular space] + Mn2+ [extracellular space] -> H+ [cytosol] + Mn2+ [cytosol] | several | - | SEO_RS12655 | -
Menaquinone 7 secretion | Menaquinone 7 [cytosol] -> Menaquinone 7 [extracellular space] | several | - | - | -
Nicotinic acid transport in via ABC transporter | ATP [cytosol] + H2O [cytosol] + Nicotinate [extracellular space] -> ADP [cytosol] + H+ [cytosol] + Nicotinate [cytosol] + phosphate [cytosol] | several | - | 1157424.3.730.peg | -
Sodium Proton Antiporter (H:Na Is 1:1) | H+ [extracellular space] + Sodium [cytosol] <-> H+ [cytosol] + Sodium [extracellular space] | several | - | (SEO_RS10015 or SEO_RS11580) or ((SEO_RS11580 or SEO_RS10015) and unknown gene) | -
Transport of Ammonium ion | Ammonium [extracellular space] <-> Ammonium [cytosol] | several | 3.2.1.18 | - | -
O2 transport in via diffusion | O2 [extracellular space] -> O2 [cytosol] | several | - | - | -
Lead (Pb+2) ABC transporter | ATP [cytosol] + H2O [cytosol] + Lead [cytosol] -> ADP [cytosol] + H+ [cytosol] + Lead [extracellular space] + phosphate [cytosol] | several | - | SEO_RS12330 or SEO_RS10955 or SEO_RS12300 or SEO_RS14860 or SEO_RS14845 or SEO_RS14895 or SEO_RS08225 or SEO_RS14905 | -
phosphate transport via ABC system | ATP [cytosol] + H2O [cytosol] + phosphate [extracellular space] -> ADP [cytosol] + H+ [cytosol] + 2 phosphate [cytosol] | several | 3.6.3.27 | (SEO_RS12755 or SEO_RS12760) and SEO_RS12770 and SEO_RS12765 and (SEO_RS12025 or SEO_RS12775) | -
Pantothenate transport via ECF transporter | ATP [cytosol] + H2O [cytosol] + (R)-Pantothenate [extracellular space] -> ADP [cytosol] + H+ [cytosol] + phosphate [cytosol] + (R)-Pantothenate [cytosol] | several | - | 1157424.3.1509.peg or 1157424.3.2097.peg | -
L-proline transport via ABC system | ATP [cytosol] + H2O [cytosol] + L-proline [extracellular space] -> ADP [cytosol] + H+ [cytosol] + phosphate [cytosol] + L-proline [cytosol] | several | - | SEO_RS11370 or SEO_RS11375 | -
Putrescine-ABC transport | ATP [cytosol] + H2O [cytosol] + Putrescine [extracellular space] -> ADP [cytosol] + H+ [cytosol] + phosphate [cytosol] + Putrescine [cytosol] | several | 3.6.3.31 | unknown genes and SEO_RS13345 and SEO_RS13335 and unknown gene and SEO_RS13330 and SEO_RS13340 | -
Ubiquinone-8 uptake via ABC transporter | ATP [cytosol] + H2O [cytosol] + Ubiquinone-8 [extracellular space] -> ADP [cytosol] + H+ [cytosol] + phosphate [cytosol] + Ubiquinone-8 [cytosol] | several | - | - | -
riboflavin transport in via proton symport reversible | H+ [extracellular space] + Riboflavin [extracellular space] <-> H+ [cytosol] + Riboflavin [cytosol] | several | - | SEO_RS11685 | -
Riboflavin Transport (ATP Dependent) | ATP [cytosol] + H2O [cytosol] + Riboflavin [extracellular space] -> ADP [cytosol] + H+ [cytosol] + phosphate [cytosol] + Riboflavin [cytosol] | several | - | 1157424.3.1756.peg | -
salicin transport via PEP:Pyr PTS | Phosphoenolpyruvate [cytosol] + Salicin [extracellular space] -> Pyruvate [cytosol] + Salicin 6-phosphate [cytosol] | several | - | SEO_RS12630 and SEO_RS12630 and SEO_RS08085 and unknown gene and SEO_RS12630 | -
D sorbitol transport via PEPPyr PTS | Phosphoenolpyruvate [cytosol] + D-glucitol [extracellular space] -> Pyruvate [cytosol] + D-Sorbitol 6-phosphate [cytosol] | several | - | unknown gene and (SEO_RS09750 or SEO_RS06465) and SEO_RS09740 and SEO_RS09745 and SEO_RS08085 | -
L-serine reversible transport via proton symport | H+ [extracellular space] + L-serine [extracellular space] <-> H+ [cytosol] + L-serine [cytosol] | several | - | SEO_RS04045 or SEO_RS04760 | -
Siroheme transport via ABC system | ATP [cytosol] + H2O [cytosol] + Siroheme [extracellular space] -> ADP [cytosol] + H+ [cytosol] + phosphate [cytosol] + Siroheme [cytosol] | several | - | - | -
sulfate transport in via proton symport | H+ [extracellular space] + sulfate [extracellular space] <-> H+ [cytosol] + sulfate [cytosol] | several | - | SEO_RS07505 | -
spermidine transport via ABC system | ATP [cytosol] + H2O [cytosol] + Spermidine [extracellular space] -> ADP [cytosol] + H+ [cytosol] + phosphate [cytosol] + Spermidine [cytosol] | several | 3.6.3.31 | SEO_RS13335 and unknown gene and SEO_RS13330 and SEO_RS13340 and unknown genes and SEO_RS13345 | -
stachyose transport via ABC system (import) | ATP [cytosol] + H2O [cytosol] + Stachyose [extracellular space] -> ADP [cytosol] + H+ [cytosol] + phosphate [cytosol] + Stachyose [cytosol] | several | - | - | -
succinate transport via proton symport | H+ [extracellular space] + Succinate [extracellular space] <-> H+ [cytosol] + Succinate [cytosol] | several | - | - | -
sucrose transport via PEP:Pyr PTS | Phosphoenolpyruvate [cytosol] + Sucrose [extracellular space] -> Pyruvate [cytosol] + Sucrose 6-phosphate [cytosol] | several | 2.7.1.69 | unknown gene and (SEO_RS04610 or SEO_RS13530 or SEO_RS04460) and (SEO_RS04610 or SEO_RS13530 or SEO_RS04460) and SEO_RS08085 | -
thiamine transport via ABC system | ATP [cytosol] + H2O [cytosol] + Thiamin [extracellular space] -> ADP [cytosol] + H+ [cytosol] + phosphate [cytosol] + Thiamin [cytosol] | several | - | 1157424.3.1686_25.peg or 1157424.3.1687_23.peg or 1157424.3.1688_24.peg | -
L-threonine reversible transport via proton symport | H+ [extracellular space] + L-threonine [extracellular space] <-> H+ [cytosol] + L-threonine [cytosol] | several | - | - | -
trehalose transport via PEP:Pyr PTS | Phosphoenolpyruvate [cytosol] + Trehalose [extracellular space] -> Pyruvate [cytosol] + alpha,alpha-Trehalose 6-phosphate [cytosol] | several | 2.7.1.69 | SEO_RS03995 and SEO_RS08085 and SEO_RS03995 and unknown gene | -
L-tryptophan reversible transport via proton symport | H+ [extracellular space] + L-tryptophan [extracellular space] <-> H+ [cytosol] + L-tryptophan [cytosol] | several | - | - | -
Tyramine transport in via proton symport reversible | H+ [extracellular space] + Tyramine [extracellular space] <-> H+ [cytosol] + Tyramine [cytosol] | several | - | - | -
L-tyrosine reversible transport via proton symport | H+ [extracellular space] + L-tyrosine [extracellular space] <-> H+ [cytosol] + L-tyrosine [cytosol] | several | - | 1157424.3.315.peg or 1157424.3.382.peg | -
uracil transport in via proton symport | H+ [extracellular space] + uracil [extracellular space] -> H+ [cytosol] + uracil [cytosol] | several | - | SEO_RS10475 | -
L-valine reversible transport via proton symport | H+ [extracellular space] + L-valine [extracellular space] <-> H+ [cytosol] + L-valine [cytosol] | several | - | SEO_RS12575 or SEO_RS04035 | -
L-Valine Transport in via Sodium Symport | Sodium [extracellular space] + L-valine [extracellular space] -> Sodium [cytosol] + L-valine [cytosol] | several | - | 1157424.3.158_27.peg | -
xanthine transport in via proton symport | H+ [extracellular space] + Xanthine [extracellular space] -> H+ [cytosol] + Xanthine [cytosol] | several | - | 1157424.3.1654.peg | -
Major Facilitator(MFS) TCDB:2.A.1.14.6 | Chloride [extracellular space] <-> Chloride [cytosol] | several | - | SEO_RS12400 | -
7-Aminoclonazepam transport, reversible, hypothetical reaction | 7-Aminoclonazepam [extracellular space] <-> 7-Aminoclonazepam [cytosol] | several | - | - | -
7-Amino Nitrozepam transport, reversible, hypothetical reaction | 7-Amino Nitrozepam [extracellular space] <-> 7-Amino Nitrozepam [cytosol] | several | - | - | -
Chloramphenicol transport, reversible, hypothetical reaction | Chloramphenicol [extracellular space] <-> Chloramphenicol [cytosol] | several | - | - | -
Clonazepam transport, reversible, hypothetical reaction | Clonazepam [extracellular space] <-> Clonazepam [cytosol] | several | - | - | -
Transport of 1,4-Dihydroxy-2-naphthoate, hypothetical reaction | 1,4-Dihydroxy-2-naphthoate [extracellular space] <-> 1,4-Dihydroxy-2-naphthoate [cytosol] | several | - | - | -
Nitrosochloramphenicol transport, reversible, hypothetical reaction | Nitrosochloramphenicol [extracellular space] <-> Nitrosochloramphenicol [cytosol] | several | - | - | -
Nitrazepam transport, reversible, hypothetical reaction | Nitrazepam, Benzalin, Neozepam [extracellular space] <-> Nitrazepam, Benzalin, Neozepam [cytosol] | several | - | - | -
Copper transport via ABC system | ATP [cytosol] + Cu2+ [extracellular space] + H2O [cytosol] -> ADP [cytosol] + Cu2+ [cytosol] + H+ [cytosol] + phosphate [cytosol] | several | 3.6.3.4 | SEO_RS10955 or SEO_RS12330 or SEO_RS12300 or SEO_RS14860 or SEO_RS14845 or SEO_RS14895 or SEO_RS08225 or SEO_RS14905 | -
Copper export via ATPase | ATP [cytosol] + Cu2+ [cytosol] + H2O [cytosol] -> ADP [cytosol] + Cu2+ [extracellular space] + H+ [cytosol] + phosphate [cytosol] | several | 3.6.3, 3.6.3.4 | SEO_RS10955 or SEO_RS12330 or SEO_RS12300 or SEO_RS08225 or SEO_RS14895 or SEO_RS14905 or SEO_RS14860 or SEO_RS14845 | -
Folate Transport by ABCa11 | ATP [cytosol] + Folate [cytosol] + H2O [cytosol] -> ADP [cytosol] + Folate [extracellular space] + H+ [cytosol] + phosphate [cytosol] | several | - | 1157424.3.1723_25.peg or 1157424.3.733_25.peg or 1157424.3.94_27.peg or 1157424.3.95_27.peg or 1157424.3.96_26.peg | -
Folate Transport via Proton Symport | Folate [extracellular space] + H+ [extracellular space] <-> Folate [cytosol] + H+ [cytosol] | several | - | - | -
magnesium transport via ABC system | ATP [cytosol] + H2O [cytosol] + magnesium [extracellular space] -> ADP [cytosol] + H+ [cytosol] + magnesium [cytosol] + phosphate [cytosol] | several | 3.6.3.2 | - | -
magnesium transport in/out via permease (no H+) | magnesium [cytosol] <-> magnesium [extracellular space] | several | - | SEO_RS07620 | -
D-ribose transport out via ABC system | ATP [cytosol] + H2O [cytosol] + D-ribose [cytosol] -> ADP [cytosol] + H+ [cytosol] + phosphate [cytosol] + D-ribose [extracellular space] | several | - | unknown gene and SEO_RS05245 and unknown genes | -
D-ribose transport via ABC system | ATP [cytosol] + H2O [cytosol] + D-ribose [extracellular space] -> ADP [cytosol] + H+ [cytosol] + phosphate [cytosol] + D-ribose [cytosol] | several | 3.6.3.17 | unknown genes and SEO_RS05245 and unknown gene | -